Transport [c, g] in Saccharomyces cerevisiae S288C
Subsystem of The Consensus Genome-Scale Metabolic Model of Yeast (hongzhonglu/digital_cell_course), a genome-scale metabolic model of Saccharomyces cerevisiae S288C. It holds 16 reactions and 4 genes.

- GDP-alpha-D-mannose [cytoplasm] + GMP [Golgi] => GDP-alpha-D-mannose [Golgi] + GMP [cytoplasm]. GDP-mannose antiport, encoded by VRG4. PMID 9395539.
- GDP-alpha-D-mannose [cytoplasm] <=> GDP-alpha-D-mannose [Golgi]. GDP-alpha-D-mannose transport, encoded by VRG4.
- UDP-D-galactose [cytoplasm] => UDP-D-galactose [Golgi]. UDPgalactose transport, encoded by HUT1. PMID 11284009.
- GDP [Golgi] <=> GDP [cytoplasm]. GDP transport, no gene assigned.
- H+ [cytoplasm] <=> H+ [Golgi]. H+ diffusion, no gene assigned.
- H2O [cytoplasm] <=> H2O [Golgi]. water diffusion, no gene assigned.
- ceramide backbone [Golgi] => ceramide backbone [cytoplasm]. ceramide transport, no gene assigned. pseudo-reaction part of the SLIMEr formalism (PR #112); units in mg/gDWh
- inositol phosphomannosylinositol phosphoceramide backbone [Golgi] => inositol phosphomannosylinositol phosphoceramide backbone [cytoplasm]. inositol phosphomannosylinositol phosphoceramide transport, no gene assigned. pseudo-reaction part of the SLIMEr formalism (PR #112); units in mg/gDWh
- inositol-P-ceramide backbone [Golgi] => inositol-P-ceramide backbone [cytoplasm]. inositol-P-ceramide transport, no gene assigned. pseudo-reaction part of the SLIMEr formalism (PR #112); units in mg/gDWh
- mannosylinositol phosphorylceramide backbone [Golgi] => mannosylinositol phosphorylceramide backbone [cytoplasm]. mannosylinositol phosphorylceramide transport, no gene assigned. pseudo-reaction part of the SLIMEr formalism (PR #112); units in mg/gDWh
- chloride [Golgi] <=> chloride [cytoplasm]. Anion/proton exchange transporter GEF1 (CLC protein GEF1) (ClC-A) (ClC-Y1) (Voltage-gated chloride channel) [Cleaved into: GEF1 N-terminal; GEF1 C-terminal], encoded by GEF1. added after new annotation (PR #142)
- ATP [cytoplasm] + H2O [cytoplasm] + Cu2(+) [cytoplasm] => ADP [cytoplasm] + H+ [cytoplasm] + phosphate [cytoplasm] + Cu2(+) [Golgi]. Copper-transporting ATPase (EC 3.6.3.54) (Cu(2+)-ATPase), encoded by CCC2. added after new annotation (PR #142)
- phosphate [cytoplasm] <=> phosphate [Golgi]. phosphate transport, no gene assigned. added after Gapfilling (PR #185); rhea:32823; unknown transporter
- UDP [cytoplasm] <=> UDP [Golgi]. UDP transport, no gene assigned. added after Gapfilling (PR #185); unknown transporter
- UMP [cytoplasm] <=> UMP [Golgi]. UMP transport, no gene assigned. added after Gapfilling (PR #185); rhea:27926; unknown transporter
- UDP-N-acetyl-alpha-D-glucosamine [cytoplasm] <=> UDP-N-acetyl-alpha-D-glucosamine [Golgi]. UDP-N-acetyl-alpha-D-glucosamine transport, no gene assigned. added after Gapfilling (PR #185); seed:rxn09342; unknown transporter